Exchange and demand reactions in Clostridium sp. CAG:1013
Subsystem of 1262769.0 (lanl/friendlyNets), a genome-scale metabolic model of Clostridium sp. CAG:1013. It holds 89 reactions.

Boundary reactions, extracellular space, both ways: Galactose; Pb; Xylose; L-alanylglycine; ala-L-Thr-L; ala-L-glu-L; Salicin; Cd2+; Cbl; GLUM; D-Fructose; Glycerol-3-phosphate; Cu2+; D-Mannitol; H+; L-Leucine; chromate; Cys-Gly; NH3; Ni2+; Maltose; Gly-Met; Phosphate; ala-L-asp-L; Sucrose; L-Isoleucine; Dulcose; Gly-Phe; Spermidine; N-Acetyl-D-glucosamine; Gly-Cys; Ursin; Putrescine; XAN; Gly-Gln; Riboflavin; Sorbitol; K+; D-Mannose; Fe2+; Gly-Tyr; Na+; Hg2+; Ala-Leu; gly-asp-L; D-Glucose; TRHL; gly-pro-L; Gly-Leu; BIOT; Vitamin B12; gly-glu-L; L-Valine; Ala-Gln; Uracil; met-L-ala-L; gly-asn-L; Ala-His; Calomide; Ala-Ala; H2O; Mg; fe3; O2; CO2.
Boundary reactions, cytosol, leaves the system: Biomass; glycogen(n-1); S-Adenosyl-4-methylthio-2-oxobutanoate.
Boundary reactions, extracellular space, enters the system: L-Lysine; NADP; Thiamin; Mn2+; Folate; dATP; L-Tryptophan; Adenosine; TTP; Zn2+; Co2+; Ca2+; CoA; GTP; 8-Amino-7-oxononanoate; Heme; Cl-; S-Adenosyl-L-methionine; 4-Hydroxybenzoate; 1,2-Diacyl-sn-glycerol dioctadecanoyl.
Boundary reactions, extracellular space, leaves the system: 7-8-Diaminononanoate.